A KEGG organism pathway
Organism: Helicobacter pylori oki422 (Prokaryotes > Bacteria > Campylobacterota > Helicobacter)
Projected from a reference pathway through KEGG orthologs, so not all of it need apply to this organism.

Reaction sequence 1 (genes listed for only part of it)
(1) alpha-D-Glucose => alpha-D-Glucose 6-phosphate. ATP + alpha-D-Glucose <=> ADP + alpha-D-Glucose 6-phosphate (R01786, EC 2.7.1.2). Catalysed by glucokinase: HPOKI422_05815.
(2) alpha-D-Glucose 6-phosphate <=> D-Fructose 6-phosphate (R13199, EC 5.3.1.9). Catalysed by glucose-6-phosphate isomerase: HPOKI422_06175.
(3) D-Fructose 6-phosphate => D-Fructose 1,6-bisphosphate. Reaction R00756 or R05805. No gene is listed for this step.
(4) D-Fructose 1,6-bisphosphate <=> Glycerone phosphate + D-Glyceraldehyde 3-phosphate (R01068, EC 4.1.2.13). Catalysed by fructose-bisphosphate aldolase, class II: HPOKI422_01180.
(5) Glycerone phosphate <=> D-Glyceraldehyde 3-phosphate. D-Glyceraldehyde 3-phosphate <=> Glycerone phosphate (R01015, EC 5.3.1.1). Catalysed by triosephosphate isomerase (TIM): HPOKI422_01260.
(6) D-Glyceraldehyde 3-phosphate <=> 3-Phospho-D-glyceroyl phosphate. D-Glyceraldehyde 3-phosphate + Orthophosphate + NAD+ <=> 3-Phospho-D-glyceroyl phosphate + NADH + H+ (R01061, EC 1.2.1.12). Catalysed by glyceraldehyde 3-phosphate dehydrogenase (phosphorylating): HPOKI422_04825, HPOKI422_07140.
(7) 3-Phospho-D-glyceroyl phosphate <=> 3-Phospho-D-glycerate. ATP + 3-Phospho-D-glycerate <=> ADP + 3-Phospho-D-glyceroyl phosphate (R01512, EC 2.7.2.3). Catalysed by phosphoglycerate kinase: pgk (HPOKI422_07135).
(8) 3-Phospho-D-glycerate <=> 2-Phospho-D-glycerate. 2-Phospho-D-glycerate <=> 3-Phospho-D-glycerate (R01518, EC 5.4.2.12). Catalysed by 2,3-bisphosphoglycerate-independent phosphoglycerate mutase: HPOKI422_05115.
(9) 2-Phospho-D-glycerate <=> Phosphoenolpyruvate. 2-Phospho-D-glycerate <=> Phosphoenolpyruvate + H2O (R00658, EC 4.2.1.11). Catalysed by enolase 1/2/3: eno (HPOKI422_01065).
(10) Phosphoenolpyruvate => Pyruvate. Reaction R00200. No gene is listed for this step.

Further reactions
- D-Fructose 1,6-bisphosphate => D-Fructose 6-phosphate. D-Fructose 1,6-bisphosphate + H2O <=> D-Fructose 6-phosphate + Orthophosphate (R00762, EC 3.1.3.11). Catalysed by fructose-1,6-bisphosphatase I: HPOKI422_07895.
- Pyruvate <=> Acetyl-CoA. 2 Reduced ferredoxin + Acetyl-CoA + CO2 + 2 H+ <=> 2 Oxidized ferredoxin + Pyruvate + CoA (R01196, EC 1.2.7.11). Catalysed by 2-oxoglutarate/2-oxoacid ferredoxin oxidoreductase subunit alpha: HPOKI422_04065; 2-oxoglutarate/2-oxoacid ferredoxin oxidoreductase subunit beta: HPOKI422_04060.
- beta-D-Glucose => beta-D-Glucose 6-phosphate. ATP + beta-D-Glucose <=> ADP + beta-D-Glucose 6-phosphate (R01600, EC 2.7.1.2). Catalysed by glucokinase: HPOKI422_05815.
- alpha-D-Glucose 6-phosphate <=> beta-D-Glucose 6-phosphate (R02739, EC 5.3.1.9). Catalysed by glucose-6-phosphate isomerase: HPOKI422_06175.
- alpha-D-Glucose 6-phosphate <=> beta-D-Fructose 6-phosphate (R02740, EC 5.3.1.9). Catalysed by glucose-6-phosphate isomerase: HPOKI422_06175.
- Pyruvate <=> Phosphoenolpyruvate. ATP + Pyruvate + H2O <=> AMP + Phosphoenolpyruvate + Orthophosphate (R00199, EC 2.7.9.2). Catalysed by pyruvate, water dikinase: HPOKI422_00895.
- Acetate => Acetyl-CoA. ATP + Acetate + CoA <=> AMP + Diphosphate + Acetyl-CoA (R00235, EC 6.2.1.1). Catalysed by acetyl-CoA synthetase: HPOKI422_02305.
- Ethanol <=> Acetaldehyde. Ethanol + NADP+ <=> Acetaldehyde + NADPH + H+ (R00746, EC 1.1.1.2). Catalysed by alcohol dehydrogenase (NADP+): HPOKI422_05820.
- D-Glucose 1-phosphate <=> alpha-D-Glucose 6-phosphate (R00959, EC 5.4.2.2). Catalysed by phosphomannomutase / phosphoglucomutase: HPOKI422_06795.

Name of this pathway: Glycolysis / Gluconeogenesis - Helicobacter pylori oki422
KEGG pathway hpyf00010
Class: Metabolism > Carbohydrate metabolism

Modules complete in this genome
- Pyruvate oxidation, pyruvate => acetyl-CoA (M00307)
